AGORA2 Staphylococcus aureus subsp aureus WW2703 97: Tryptophan metabolism
Organism: Staphylococcus aureus subsp aureus WW2703 97
9 reactions and 14 genes.

1. Acetyl Coenzyme A C-Acetyltransferase (ACACT1r), EC 2.3.1.9
   2 Acetyl-CoA ⇌ Acetoacetyl-CoA + CoA  (cytosol)
   Genes: (SAYG_RS07110 or SAYG_RS08770 or SAYG_RS07710) or (SAYG_RS08770 or SAYG_RS07710)

2. anthranilate synthase (ANS), EC 4.1.3.27
   chorismate + L-glutamine → anthranilate + L-glutamate + H+ + Pyruvate  (cytosol)
   Genes: 585161.3.1194_1.peg or 585161.3.1195_2.peg

3. anthranilate phosphoribosyltransferase (ANPRT), EC 2.4.2.18
   anthranilate + 5-Phospho-alpha-D-ribose 1-diphosphate → Diphosphate + N-(5-Phospho-D-ribosyl)anthranilate  (cytosol)
   Genes: 585161.3.1456_5.peg

4. phosphoribosylanthranilate isomerase (PRAI), EC 5.3.1.24
   N-(5-Phospho-D-ribosyl)anthranilate ⇌ 1-(2-Carboxyphenylamino)-1-deoxy-D-ribulose 5-phosphate  (cytosol)
   Genes: 585161.3.1458_6.peg

5. indole-3-glycerol-phosphate synthase (IGPS), EC 4.1.1.48
   1-(2-Carboxyphenylamino)-1-deoxy-D-ribulose 5-phosphate + H+ → C-(3-Indolyl)-glycerol 3-phosphate + CO2 + H2O  (cytosol)
   Genes: 585161.3.1457_9.peg

6. tryptophan synthase (indoleglycerol phosphate) (TRPS1), EC 4.2.1.20
   C-(3-Indolyl)-glycerol 3-phosphate + L-serine → Glyceraldehyde 3-phosphate + H2O + L-tryptophan  (cytosol)
   Genes: 585161.3.1459_11.peg or 585161.3.1460_10.peg

7. (1S,2R)-1-C-(indol-3-yl)glycerol 3-phosphate (TRPS3r), EC 4.2.1.20
   C-(3-Indolyl)-glycerol 3-phosphate ⇌ Glyceraldehyde 3-phosphate + Indole  (cytosol)
   Genes: SAYG_RS12465 and SAYG_RS12460

8. tryptophan synthase (indole) (TRPS2), EC 4.2.1.122, 4.2.1.20
   Indole + L-serine → H2O + L-tryptophan  (cytosol)
   Genes: SAYG_RS12460 and SAYG_RS12465

9. anthranilate synthase 2 (ANS2), EC 4.1.3.27
   chorismate + Ammonium → anthranilate + H2O + H+ + Pyruvate  (cytosol)
   Genes: SAYG_RS12435 and SAYG_RS12440

Genes: SAYG_RS07110, SAYG_RS08770, SAYG_RS07710, 585161.3.1456_5.peg, 585161.3.1194_1.peg, 585161.3.1195_2.peg, SAYG_RS12435, SAYG_RS12440, 585161.3.1457_9.peg, 585161.3.1458_6.peg, 585161.3.1459_11.peg, 585161.3.1460_10.peg, SAYG_RS12460, SAYG_RS12465